One subsystem of Path2Models BMID000000141555, a genome-scale metabolic model of Staphylococcus aureus (strain MRSA252): 15 reactions and 14 genes.
The model assigns no subsystems; reactions are grouped by the KEGG pathway of their KEGG reaction, so a group may be only a fragment of its pathway. Arrows are two-way because the pipeline did not curate directions.

1. acetyl-CoA:acetoacetyl-CoA C-acetyltransferase (thioester-hydrolysing, carboxymethyl-forming), EC 2.3.3.10, 4.1.3.5
   H(+) + CoA + (3S)-3-hydroxy-3-methylglutaryl-CoA(5-) ⇌ acetoacetyl-CoA(4-) + H2O + acetyl-CoA(4-)  (intracellular)
   Genes: SAR2626

2. Acetyl-CoA:acetyl-CoA C-acetyltransferase, EC 2.3.1.16, 2.3.1.9
   CoA + acetoacetyl-CoA(4-) ⇌ 2 acetyl-CoA(4-)  (intracellular)
   Genes: SAR0351 or SAR0581

3. ATP:4-(Cytidine 5'-diphospho)-2-C-methyl-D-erythritol 2-phosphotransferase, EC 2.7.1.148
   H(+) + 4-CDP-2-C-methyl-D-erythritol 2-phosphate + ADP ⇌ 4-CDP-2-C-methyl-D-erythritol(2-) + ATP  (intracellular)
   Genes: SAR0496

4. CTP: 2-C-Methyl-D-erythritol 4-phosphate cytidylyltransferase, EC 2.7.7.60
   H(+) + diphosphate(3-) + 4-CDP-2-C-methyl-D-erythritol(2-) ⇌ H(+) + 2-C-methyl-D-erythritol 4-phosphate(2-) + CTP(3-)  (intracellular)
   Genes: SAR0246 or SAR0252

5. (R)-Mevalonate:NAD+ oxidoreductase (CoA-acetylating), EC 1.1.1.88
   2 H(+) + 2 NADH(2-) + (3S)-3-hydroxy-3-methylglutaryl-CoA(5-) ⇌ CoA + (R)-mevalonate + 2 NAD(+)  (intracellular)
   Genes: SAR2625

6. ATP:(R)-mevalonate 5-phosphotransferase, EC 2.7.1.36
   H(+) + (R)-5-phosphonatomevalonate(3-) + ADP ⇌ ATP + (R)-mevalonate  (intracellular)
   Genes: SAR0596

7. (R)-Mevalonate:NADP+ oxidoreductase (CoA acylating), EC 1.1.1.34
   2 H(+) + (3S)-3-hydroxy-3-methylglutaryl-CoA(5-) + 2 NADPH ⇌ CoA + (R)-mevalonate + 2 NADP(+)  (intracellular)
   Genes: SAR2625

8. Isopentenyl-diphosphate delta3-delta2-isomerase, EC 5.3.3.2
   Dimethylallyl diphosphate ⇌ Isopentenyl diphosphate  (intracellular)
   Genes: SAR2431

9. ATP:(R)-5-diphosphomevalonate carboxy-lyase (adding ATP; isopentenyl-diphosphate-forming), EC 4.1.1.33
   H(+) + CO(2) + ADP + Isopentenyl diphosphate + phosphate ⇌ ATP + (R)-Mevalonate-5-diphosphate  (intracellular)
   Genes: SAR0597

10. ATP:(R)-5-phosphomevalonate phosphotransferase, EC 2.7.4.2
   (R)-Mevalonate-5-diphosphate + ADP ⇌ H(+) + ATP + (R)-5-phosphonatomevalonate(3-)  (intracellular)
   Genes: SAR0598

11. GPPSYN-RXN, EC 2.5.1.1, 2.5.1.10, 2.5.1.29
   Dimethylallyl diphosphate + Isopentenyl diphosphate ⇌ Geranyl diphosphate + diphosphate(3-)  (intracellular)
   Genes: SAR1599

12. Geranyl-diphosphate:isopentenyl-diphosphate geranyltrans-transferase, EC 2.5.1.1, 2.5.1.10, 2.5.1.29
   Geranyl diphosphate + Isopentenyl diphosphate ⇌ diphosphate(3-) + Farnesyl diphosphate  (intracellular)
   Genes: SAR1599

13. (2E,6E)-farnesyl-diphosphate:isopentenyl-diphosphate cistransferase (adding 8 isopentenyl units), EC 2.5.1.31
   Farnesyl diphosphate + 8 Isopentenyl diphosphate ⇌ 8 diphosphate(3-) + Undecaprenyl diphosphate  (intracellular)
   Genes: SAR1236

14. trans,trans-Farnesyl-diphosphate:isopentenyl-diphosphate farnesyltranstransferase, EC 2.5.1.29
   Farnesyl diphosphate + Isopentenyl diphosphate ⇌ diphosphate(3-) + Geranylgeranyl diphosphate  (intracellular)
   Genes: SAR1599

15. (2E,6E)-farnesyl-diphosphate:isopentenyl-diphosphate farnesyltranstransferase (adding 4 isopentenyl units), EC 2.5.1.30
   Farnesyl diphosphate + 4 Isopentenyl diphosphate ⇌ 4 diphosphate(3-) + all-trans-Heptaprenyl diphosphate  (intracellular)
   Genes: SAR1479

Subsystem: Terpenoid backbone biosynthesis